KBase model GCF_001484065.1: Reactions with no subsystem (part 1 of 2)
Organism: Pannonibacter phragmitetus
210 reactions and 225 genes.

- ATP + CoA + fa6 => PPi + AMP + fa6coa in the cytosol. FACOAL160(ISO) (EC 6.2.1.3), encoded by APZ00_RS19775 and APZ00_RS07160 and APZ00_RS16595 and APZ00_RS09110 and APZ00_RS14795 and APZ00_RS19315 and APZ00_RS05260.
- fa6coa + 1-isohexadecanoyl-sn-glycerol 3-phosphate => CoA + H+ + 1,2-diisohexadecanoyl-sn-glycerol 3-phosphate in the cytosol. isohexadecanoyl-1-acylglycerol-3-phosphate O-acyltransferase (EC 2.3.1.51), encoded by APZ00_RS05095 and APZ00_RS06815.
- CTP + 1,2-diisohexadecanoyl-sn-glycerol 3-phosphate <=> PPi + H+ + CDP-1,2-diisohexadecanoylglycerol in the cytosol. isohexadecanoyl-phosphatidate cytidylyltransferase (EC 2.7.7.41), encoded by APZ00_RS17635.
- L-Serine + CDP-1,2-diisohexadecanoylglycerol => CMP + 2 H+ + Diisohexadecanoylphosphatidylserine in the cytosol. isohexadecanoyl-CDPdiacylglycerol-serine O-phosphatidyltransferase (EC 2.7.8.8), encoded by APZ00_RS15240.
- 2 H+ + Diisohexadecanoylphosphatidylserine <=> CO2 + Diisohexadecanoylphosphatidylethanolamine in the cytosol. isohexadecanoyl-phosphatidylserine decarboxylase (EC 4.1.1.65), encoded by APZ00_RS15235.
- Glycerol-3-phosphate + CDP-1,2-diisohexadecanoylglycerol <=> CMP + Diisohexadecanoylphosphatidylglycerophosphate in the cytosol. isohexadecanoyl-CDPdiacylglycerol:sn-glycerol-3-phosphate 3-phosphatidyltransferase (EC 2.7.8.5), encoded by APZ00_RS13570 and APZ00_RS12955.
- H2O + Diisohexadecanoylphosphatidylglycerophosphate => Phosphate + H+ + Diisohexadecanoylphosphatidylglycerol in the cytosol. isohexadecanoyl-Phosphatidylglycerophosphate phosphohydrolase (EC 3.1.3.27), encoded by APZ00_RS19660.
- 2 Diisohexadecanoylphosphatidylglycerol <=> Glycerol + Isohexadecanoylcardiolipin (B. subtilis) in the cytosol. isohexadecanoyl-cardiolipin synthase, encoded by APZ00_RS20690.
- 2 Phosphatidylglycerol dioctadecanoyl <=> Glycerol + Stearoylcardiolipin (B. subtilis) in the cytosol. stearoyl-cardiolipin synthase, encoded by APZ00_RS20690.
- 2 Diisoheptadecanoylphosphatidylglycerol <=> Glycerol + Isoheptadecanoylcardiolipin (B. subtilis) in the cytosol. isoheptadecanoyl-cardiolipin synthase, encoded by APZ00_RS20690.
- 2 Dianteisoheptadecanoylphosphatidylglycerol <=> Glycerol + Anteisoheptadecanoylcardiolipin (B. subtilis) in the cytosol. anteisoheptadecanoyl-cardiolipin synthase, encoded by APZ00_RS20690.
- 2 Phosphatidylglycerol ditetradecanoyl <=> Glycerol + Myristoylcardiolipin (B. subtilis) in the cytosol. myristoyl-cardiolipin synthase, encoded by APZ00_RS20690.
- 2 Diisopentadecanoylphosphatidylglycerol <=> Glycerol + Isopentadecanoylcardiolipin (B. subtilis) in the cytosol. isopentadecanoyl-cardiolipin synthase, encoded by APZ00_RS20690.
- 2 Phosphatidylglycerol dihexadecanoyl <=> Glycerol + Palmitoylcardiolipin (B. subtilis) in the cytosol. palmitoyl-cardiolipin synthase, encoded by APZ00_RS20690.
- 2 Diisotetradecanoylphosphatidylglycerol <=> Glycerol + Isotetradecanoylcardiolipin (B. subtilis) in the cytosol. isotetradecanoyl-cardiolipin synthase, encoded by APZ00_RS20690.
- 2 Dianteisopentadecanoylphosphatidylglycerol <=> Glycerol + Anteisopentadecanoylcardiolipin (B. subtilis) in the cytosol. anteisopentadecanoyl-cardiolipin synthase, encoded by APZ00_RS20690.
- 35.5403 H2O + 40.1102 ATP + 0.00309647 NAD + 0.00309647 NADP + 0.00309647 CoA + 0.00309647 FAD + 0.00309647 Pyridoxal phosphate + 0.00309647 S-Adenosyl-L-methionine + 0.219088 L-Glutamate + 0.00309647 Heme + 0.00309647 Mn2+ + 0.50987 Glycine + 0.00309647 Zn2+ + 0.427934 L-Alanine + 0.135407 GTP + 0.285438 L-Lysine + 0.200831 L-Aspartate + 0.00309647 GSH + 0.00309647 Sulfate + 0.246697 L-Arginine + 0.0841036 CTP + 0.219088 L-Glutamine + 0.179456 L-Serine + 0.00309647 TPP + 0.00309647 Cu2+ + 0.127801 L-Methionine + 0.0908319 UTP + 0.00309647 Ca2+ + 0.0472019 L-Tryptophan + 0.154519 L-Phenylalanine + 0.120677 L-Tyrosine + 0.0761465 L-Cysteine + 0.00309647 Tetrahydrofolate + 0.00309647 Cl- + 0.375389 L-Leucine + 0.0117255 dATP + 0.00309647 Putrescine + 0.0792636 L-Histidine + 0.184355 L-Proline + 0.200831 L-Asparagine + 0.00309647 Co2+ + 0.352233 L-Valine + 0.211073 L-Threonine + 0.00309647 Calomide + 0.00309647 10-Formyltetrahydrofolate + 0.00309647 K+ + 0.00309647 Riboflavin + 0.0203114 dGTP + 0.00309647 Mg + 0.00309647 Spermidine + 0.241799 L-Isoleucine + 0.00309647 5-Methyltetrahydrofolate + 0.0203114 dCTP + 0.0117255 TTP + 0.00309647 Siroheme + 0.0250106 Bactoprenyl diphosphate + 0.00309647 Fe2+ + 0.00309647 fe3 + 0.00309647 ACP + 0.00309647 2-Demethylmenaquinone 8 + 0.0250106 core oligosaccharide lipid A + 0.00309647 Menaquinone 8 + 0.010648 phosphatidylethanolamine dioctadecanoyl + 0.010648 Phosphatidylglycerol dioctadecanoyl + 0.00309647 Ubiquinone-8 + 0.0250106 Peptidoglycan polymer (n subunits) + 0.010648 Diisoheptadecanoylphosphatidylethanolamine + 0.010648 Dianteisoheptadecanoylphosphatidylethanolamine + 0.010648 Diisoheptadecanoylphosphatidylglycerol + 0.010648 Dianteisoheptadecanoylphosphatidylglycerol + 0.010648 Stearoylcardiolipin (B. subtilis) + 0.010648 Isoheptadecanoylcardiolipin (B. subtilis) + 0.010648 Anteisoheptadecanoylcardiolipin (B. subtilis) + Protein biosynthesis + DNA replication + RNA transcription => 40 ADP + 39.9969 Phosphate + 0.484592 PPi + 40 H+ + 0.00309647 Dimethylbenzimidazole + 0.00309647 Cobinamide + Biomass + 0.00309647 apo-ACP + 0.0250106 Peptidoglycan polymer (n-1 subunits) in the cytosol. GramNegativeBiomass auto biomass, no gene assigned.
- Prenol-45n teichoic acid-glucose substituted + Peptidoglycan polymer (n-1 subunits) <=> H+ + Undecaprenylphosphate + glycerol teichoic acid (n=45), linked, glucose substituted in the cytosol. Teichoic acid (glucose substituted) export (EC 3.6.3.40), encoded by APZ00_RS06095.
- Prenol-45n teichoic acid + Peptidoglycan polymer (n-1 subunits) <=> H+ + Undecaprenylphosphate + glycerol teichoic acid (n=45), linked, unsubstituted in the cytosol. Teichoic acid (unsubstituted) export (EC 3.6.3.40), encoded by APZ00_RS06095.
- Prenol-45n teichoic acid-alanine substituted + Peptidoglycan polymer (n-1 subunits) <=> H+ + Undecaprenylphosphate + glycerol teichoic acid (n=45), linked, D-ala substituted in the cytosol. Teichoic acid (D-alanine substituted) export (EC 3.6.3.40), encoded by APZ00_RS06095.
- Undecaprenyl-diphospho-N-acetylmuramoyl--N-acetylglucosamine-L-ala-D-glu-meso-2-6-diaminopimeloyl-D-ala-D-ala + Peptidoglycan polymer (n-1 subunits) <=> Bactoprenyl diphosphate + Peptidoglycan polymer (n subunits) in the cytosol. Peptidoglycan subunit synthesis, encoded by APZ00_RS22185 and APZ00_RS17375 and APZ00_RS04605 and APZ00_RS23205.
- Glycerol-3-phosphate + fa6coa => CoA + 1-isohexadecanoyl-sn-glycerol 3-phosphate in the cytosol. isohexadecanoyl-glycerol-3-phosphate O-acyltransferase (EC 2.3.1.15), encoded by APZ00_RS20050 and APZ00_RS21975.
- CoA + 2 H+ + 14-methyl-pentadecanoyl-ACP <=> fa6coa + ACP in the cytosol. 14-methyl-pentadecanoyl-ACP:[acyl-carrier-protein] transferase (EC 2.3.1.0), encoded by APZ00_RS19200.
- CoA + Myristoyl-ACP <=> Myristoyl-CoA + ACP in the cytosol. [Acyl-carrier-protein] acetyltransferase, encoded by APZ00_RS19200.
- Glycerol-3-phosphate + Myristoyl-CoA => CoA + 1-tetradecanoyl-sn-glycerol 3-phosphate in the cytosol. myristoyl-glycerol-3-phosphate O-acyltransferase (EC 2.3.1.15), encoded by APZ00_RS20050 and APZ00_RS21975.
- H+ + Myristoyl-CoA + 1-tetradecanoyl-sn-glycerol 3-phosphate => CoA + 1,2-ditetradecanoyl-sn-glycerol 3-phosphate in the cytosol. myristoyl-1-acylglycerol-3-phosphate O-acyltransferase (EC 2.3.1.51), encoded by APZ00_RS05095 and APZ00_RS06815.
- CoA + H+ + Octodecanoyl-ACP <=> strcoa + ACP in the cytosol. stearyl-ACP:[acyl-carrier-protein] transferase (EC 2.3.1.3), encoded by APZ00_RS19200.
- H+ + strcoa + 1-octadecanoyl-sn-glycerol 3-phosphate => CoA + 1,2-dioctadecanoyl-sn-glycerol 3-phosphate in the cytosol. stearoyl-1-acylglycerol-3-phosphate O-acyltransferase (EC 2.3.1.51), encoded by APZ00_RS05095 and APZ00_RS06815.
- CoA + 2 H+ + 13-methyl-tetra-decanoyl-ACP <=> fa3coa + ACP in the cytosol. 13-methyl-tetra-decanoyl-ACP:[acyl-carrier-protein] transferase (EC 2.3.1.0), encoded by APZ00_RS19200.
- Glycerol-3-phosphate + fa3coa => CoA + 1-isopentadecanoyl-sn-glycerol 3-phosphate in the cytosol. isopentadecanoyl-glycerol-3-phosphate O-acyltransferase (EC 2.3.1.15), encoded by APZ00_RS20050 and APZ00_RS21975.
- fa3coa + 1-isopentadecanoyl-sn-glycerol 3-phosphate => CoA + H+ + 1,2-diisopentadecanoyl-sn-glycerol 3-phosphate in the cytosol. isopentadecanoyl-1-acylglycerol-3-phosphate O-acyltransferase (EC 2.3.1.51), encoded by APZ00_RS05095 and APZ00_RS06815.
- CTP + 1,2-diisopentadecanoyl-sn-glycerol 3-phosphate <=> PPi + H+ + CDP-1,2-diisopentadecanoylglycerol in the cytosol. isopentadecanoyl-phosphatidate cytidylyltransferase (EC 2.7.7.41), encoded by APZ00_RS17635.
- Glycerol-3-phosphate + CDP-1,2-diisopentadecanoylglycerol <=> CMP + Diisopentadecanoylphosphatidylglycerophosphate in the cytosol. isopentadecanoyl-CDPdiacylglycerol:sn-glycerol-3-phosphate 3-phosphatidyltransferase (EC 2.7.8.5), encoded by APZ00_RS13570 and APZ00_RS12955.
- H2O + Diisopentadecanoylphosphatidylglycerophosphate => Phosphate + H+ + Diisopentadecanoylphosphatidylglycerol in the cytosol. isopentadecanoyl-Phosphatidylglycerophosphate phosphohydrolase (EC 3.1.3.27), encoded by APZ00_RS19660.
- L-Serine + CDP-1,2-diisopentadecanoylglycerol => CMP + 2 H+ + Diisopentadecanoylphosphatidylserine in the cytosol. isopentadecanoyl-CDPdiacylglycerol-serine O-phosphatidyltransferase (EC 2.7.8.8), encoded by APZ00_RS15240.
- 2 H+ + Diisopentadecanoylphosphatidylserine <=> CO2 + Diisopentadecanoylphosphatidylethanolamine in the cytosol. isopentadecanoyl-phosphatidylserine decarboxylase (EC 4.1.1.65), encoded by APZ00_RS15235.
- 2-Methylbutyryl-CoA + ACP <=> CoA + H+ + 2-methylbutyryl-ACP in the cytosol. 2-methylbutanoyl-CoA:[acyl-carrier-protein] transferase (EC 2.3.1.0), encoded by APZ00_RS19200.
- Malonyl-acyl-carrierprotein- + 2-methylbutyryl-ACP => CO2 + ACP + 4-methyl-3-oxo-hexanoyl-ACP in the cytosol. 4-methyl-3-oxo-hexanoyl-ACP:malonyl-[acyl-carrier-protein] C-acyltransferase (decarboxylating) (EC 2.3.1.0), encoded by APZ00_RS19185 and APZ00_RS21970.
- Isobutyryl-CoA + ACP <=> CoA + H+ + isobutyryl-ACP in the cytosol. 2-methylpropionyl-CoA:[acyl-carrier-protein] transferase (EC 2.3.1.0), encoded by APZ00_RS19200.
- Malonyl-acyl-carrierprotein- + isobutyryl-ACP => CO2 + ACP + 4-methyl-3-oxo-pentanoyl-ACP in the cytosol. 2-methylpropionyl-ACP:malonyl-[acyl-carrier-protein] C-acyltransferase (decarboxylating) (EC 2.3.1.0), encoded by APZ00_RS19185 and APZ00_RS21970.
- CoA + 2 H+ + 14-methyl-hexa-decanoyl-ACP <=> fa12coa + ACP in the cytosol. 14-methyl-hexa-decanoyl-ACP:[acyl-carrier-protein] transferase (EC 2.3.1.0), encoded by APZ00_RS19200.
- fa12coa + 1-anteisoheptadecanoyl-sn-glycerol 3-phosphate => CoA + H+ + 1,2-dianteisoheptadecanoyl-sn-glycerol 3-phosphate in the cytosol. anteisoheptadecanoyl-1-acylglycerol-3-phosphate O-acyltransferase (EC 2.3.1.51), encoded by APZ00_RS05095 and APZ00_RS06815.
- CTP + 1,2-dianteisoheptadecanoyl-sn-glycerol 3-phosphate <=> PPi + H+ + CDP-1,2-dianteisoheptadecanoylglycerol in the cytosol. anteisoheptadecanoyl-phosphatidate cytidylyltransferase (EC 2.7.7.41), encoded by APZ00_RS17635.
- L-Serine + CDP-1,2-dianteisoheptadecanoylglycerol => CMP + 2 H+ + Dianteisoheptadecanoylphosphatidylserine in the cytosol. anteisoheptadecanoyl-CDPdiacylglycerol-serine O-phosphatidyltransferase (EC 2.7.8.8), encoded by APZ00_RS15240.
- 2 H+ + Dianteisoheptadecanoylphosphatidylserine <=> CO2 + Dianteisoheptadecanoylphosphatidylethanolamine in the cytosol. anteisoheptadecanoyl-phosphatidylserine decarboxylase (EC 4.1.1.65), encoded by APZ00_RS15235.
- Glycerol-3-phosphate + CDP-1,2-dianteisoheptadecanoylglycerol <=> CMP + Dianteisoheptadecanoylphosphatidylglycerophosphate in the cytosol. anteisoheptadecanoyl-CDPdiacylglycerol:sn-glycerol-3-phosphate 3-phosphatidyltransferase (EC 2.7.8.5), encoded by APZ00_RS13570 and APZ00_RS12955.
- H2O + Dianteisoheptadecanoylphosphatidylglycerophosphate => Phosphate + H+ + Dianteisoheptadecanoylphosphatidylglycerol in the cytosol. anteisoheptadecanoyl-Phosphatidylglycerophosphate phosphohydrolase (EC 3.1.3.27), encoded by APZ00_RS19660.
- Glycerol-3-phosphate + fa12coa => CoA + 1-anteisoheptadecanoyl-sn-glycerol 3-phosphate in the cytosol. anteisoheptadecanoyl-glycerol-3-phosphate O-acyltransferase (EC 2.3.1.15), encoded by APZ00_RS20050 and APZ00_RS21975.
- CoA + 2 H+ + 12-methyl-tetra-decanoyl-ACP <=> fa4coa + ACP in the cytosol. 12-methyl-tetra-decanoyl-ACP:[acyl-carrier-protein] transferase (EC 2.3.1.0), encoded by APZ00_RS19200.
- Glycerol-3-phosphate + fa4coa => CoA + 1-anteisopentadecanoyl-sn-glycerol 3-phosphate in the cytosol. anteisopentadecanoyl-glycerol-3-phosphate O-acyltransferase (EC 2.3.1.15), encoded by APZ00_RS20050 and APZ00_RS21975.
- fa4coa + 1-anteisopentadecanoyl-sn-glycerol 3-phosphate => CoA + H+ + 1,2-dianteisopentadecanoyl-sn-glycerol 3-phosphate in the cytosol. anteisopentadecanoyl-1-acylglycerol-3-phosphate O-acyltransferase (EC 2.3.1.51), encoded by APZ00_RS05095 and APZ00_RS06815.
- CTP + 1,2-dianteisopentadecanoyl-sn-glycerol 3-phosphate <=> PPi + H+ + CDP-1,2-dianteisopentadecanoylglycerol in the cytosol. anteisopentadecanoyl-phosphatidate cytidylyltransferase (EC 2.7.7.41), encoded by APZ00_RS17635.
- L-Serine + CDP-1,2-dianteisopentadecanoylglycerol => CMP + 2 H+ + Dianteisopentadecanoylphosphatidylserine in the cytosol. anteisopentadecanoyl-CDPdiacylglycerol-serine O-phosphatidyltransferase (EC 2.7.8.8), encoded by APZ00_RS15240.
- 2 H+ + Dianteisopentadecanoylphosphatidylserine <=> CO2 + Dianteisopentadecanoylphosphatidylethanolamine in the cytosol. anteisopentadecanoyl-phosphatidylserine decarboxylase (EC 4.1.1.65), encoded by APZ00_RS15235.
- Glycerol-3-phosphate + CDP-1,2-dianteisopentadecanoylglycerol <=> CMP + Dianteisopentadecanoylphosphatidylglycerophosphate in the cytosol. anteisopentadecanoyl-CDPdiacylglycerol:sn-glycerol-3-phosphate 3-phosphatidyltransferase (EC 2.7.8.5), encoded by APZ00_RS13570 and APZ00_RS12955.
- H2O + Dianteisopentadecanoylphosphatidylglycerophosphate => Phosphate + H+ + Dianteisopentadecanoylphosphatidylglycerol in the cytosol. anteisopentadecanoyl-Phosphatidylglycerophosphate phosphohydrolase (EC 3.1.3.27), encoded by APZ00_RS19660.
- CoA + 2 H+ + 12-methyl-tridecanoyl-ACP <=> fa1coa + ACP in the cytosol. 12-methyl-tridecanoyl-ACP:[acyl-carrier-protein] transferase (EC 2.3.1.0), encoded by APZ00_RS19200.
- fa1coa + 1-isotetradecanoyl-sn-glycerol 3-phosphate => CoA + H+ + 1,2-diisotetradecanoyl-sn-glycerol 3-phosphate in the cytosol. isotetradecanoyl-1-acylglycerol-3-phosphate O-acyltransferase (EC 2.3.1.51), encoded by APZ00_RS05095 and APZ00_RS06815.
- CTP + 1,2-diisotetradecanoyl-sn-glycerol 3-phosphate <=> PPi + H+ + CDP-1,2-diisotetradecanoylglycerol in the cytosol. isotetradecanoyl-phosphatidate cytidylyltransferase (EC 2.7.7.41), encoded by APZ00_RS17635.
- L-Serine + CDP-1,2-diisotetradecanoylglycerol => CMP + 2 H+ + Diisotetradecanoylphosphatidylserine in the cytosol. isotetradecanoyl-CDPdiacylglycerol-serine O-phosphatidyltransferase (EC 2.7.8.8), encoded by APZ00_RS15240.
- 2 H+ + Diisotetradecanoylphosphatidylserine <=> CO2 + Diisotetradecanoylphosphatidylethanolamine in the cytosol. isotetradecanoyl-phosphatidylserine decarboxylase (EC 4.1.1.65), encoded by APZ00_RS15235.
- Glycerol-3-phosphate + CDP-1,2-diisotetradecanoylglycerol <=> CMP + Diisotetradecanoylphosphatidylglycerophosphate in the cytosol. isotetradecanoyl-CDPdiacylglycerol:sn-glycerol-3-phosphate 3-phosphatidyltransferase (EC 2.7.8.5), encoded by APZ00_RS13570 and APZ00_RS12955.
- H2O + Diisotetradecanoylphosphatidylglycerophosphate => Phosphate + H+ + Diisotetradecanoylphosphatidylglycerol in the cytosol. isotetradecanoyl-Phosphatidylglycerophosphate phosphohydrolase (EC 3.1.3.27), encoded by APZ00_RS19660.
- Glycerol-3-phosphate + fa1coa => CoA + 1-isotetradecanoyl-sn-glycerol 3-phosphate in the cytosol. isotetradecanoyl-glycerol-3-phosphate O-acyltransferase (EC 2.3.1.15), encoded by APZ00_RS20050 and APZ00_RS21975.
- CoA + 2 H+ + 15-methyl-hexa-decanoyl-ACP <=> fa11coa + ACP in the cytosol. 15-methyl-hexa-decanoyl-ACP:[acyl-carrier-protein] transferase (EC 2.3.1.0), encoded by APZ00_RS19200.
- Glycerol-3-phosphate + fa11coa => CoA + 1-isoheptadecanoyl-sn-glycerol 3-phosphate in the cytosol. isoheptadecanoyl-glycerol-3-phosphate O-acyltransferase (EC 2.3.1.15), encoded by APZ00_RS20050 and APZ00_RS21975.
- fa11coa + 1-isoheptadecanoyl-sn-glycerol 3-phosphate => CoA + H+ + 1,2-diisoheptadecanoyl-sn-glycerol 3-phosphate in the cytosol. isoheptadecanoyl-1-acylglycerol-3-phosphate O-acyltransferase (EC 2.3.1.51), encoded by APZ00_RS05095 and APZ00_RS06815.
- CTP + 1,2-diisoheptadecanoyl-sn-glycerol 3-phosphate <=> PPi + H+ + CDP-1,2-diisoheptadecanoylglycerol in the cytosol. isoheptadecanoyl-phosphatidate cytidylyltransferase (EC 2.7.7.41), encoded by APZ00_RS17635.
- L-Serine + CDP-1,2-diisoheptadecanoylglycerol => CMP + 2 H+ + Diisoheptadecanoylphosphatidylserine in the cytosol. isoheptadecanoyl-CDPdiacylglycerol-serine O-phosphatidyltransferase (EC 2.7.8.8), encoded by APZ00_RS15240.
- 2 H+ + Diisoheptadecanoylphosphatidylserine <=> CO2 + Diisoheptadecanoylphosphatidylethanolamine in the cytosol. isoheptadecanoyl-phosphatidylserine decarboxylase (EC 4.1.1.65), encoded by APZ00_RS15235.
- Glycerol-3-phosphate + CDP-1,2-diisoheptadecanoylglycerol <=> CMP + Diisoheptadecanoylphosphatidylglycerophosphate in the cytosol. isoheptadecanoyl-CDPdiacylglycerol:sn-glycerol-3-phosphate 3-phosphatidyltransferase (EC 2.7.8.5), encoded by APZ00_RS13570 and APZ00_RS12955.
- H2O + Diisoheptadecanoylphosphatidylglycerophosphate => Phosphate + H+ + Diisoheptadecanoylphosphatidylglycerol in the cytosol. isoheptadecanoyl-Phosphatidylglycerophosphate phosphohydrolase (EC 3.1.3.27), encoded by APZ00_RS19660.
- Isovaleryl-CoA + ACP <=> CoA + H+ + isovaleryl-ACP in the cytosol. 3-methylbutanoyl-CoA:[acyl-carrier-protein] transferase (EC 2.3.1.0), encoded by APZ00_RS19200.
- Malonyl-acyl-carrierprotein- + isovaleryl-ACP => CO2 + ACP + 5-methyl-3-oxo-hexanoyl-ACP in the cytosol. 3-methylbutanoyl-ACP:malonyl-[acyl-carrier-protein] C-acyltransferase (decarboxylating) (EC 2.3.1.0), encoded by APZ00_RS19185 and APZ00_RS21970.
- NADPH + H+ + 5-methyl-3-oxo-hexanoyl-ACP <=> NADP + 5-methyl-3-hydroxy-hexanoyl-ACP in the cytosol. 5-methyl-3-oxo-hexanoyl-ACP:NADP+ oxidoreductase (EC 1.1.1.0), encoded by APZ00_RS19770 and APZ00_RS19195 and APZ00_RS17855 and APZ00_RS09400 and APZ00_RS09190 and APZ00_RS11805 and APZ00_RS10105 and APZ00_RS16495 and APZ00_RS22875.
- 5-methyl-3-hydroxy-hexanoyl-ACP => H2O + 5-methyl-trans-hex-2-enoyl-ACP in the cytosol. 5-methyl-3-hydroxy-hexanoyl-ACP hydro-lyase (EC 4.2.1.0), no gene assigned.
- NADH + H+ + 5-methyl-trans-hex-2-enoyl-ACP => NAD + 5-methyl-hexanoyl-ACP in the cytosol. 5-methyl-trans-hex-2-enoyl-ACP:NAD+ oxidoreductase (A-specific) (EC 1.3.1.0), encoded by APZ00_RS06490 and APZ00_RS01660 and APZ00_RS16640.
- Malonyl-acyl-carrierprotein- + 5-methyl-hexanoyl-ACP => CO2 + ACP + 7-methyl-3-oxo-octanoyl-ACP in the cytosol. 5-methyl-hexanoyl-ACP:malonyl-[acyl-carrier-protein] C-acyltransferase (decarboxylating) (EC 2.3.1.0), encoded by APZ00_RS19185 and APZ00_RS21970.
- NADPH + H+ + 7-methyl-3-oxo-octanoyl-ACP <=> NADP + 7-methyl-3-hydroxy-octanoyl-ACP in the cytosol. 7-methyl-3-oxo-octanoyl-ACP:NADP+ oxidoreductase (EC 1.1.1.0), encoded by APZ00_RS19770 and APZ00_RS19195 and APZ00_RS17855 and APZ00_RS09400 and APZ00_RS09190 and APZ00_RS11805 and APZ00_RS10105 and APZ00_RS16495 and APZ00_RS22875.
- 7-methyl-3-hydroxy-octanoyl-ACP => H2O + 7-methyl-trans-oct-2-enoyl-ACP in the cytosol. 7-methyl-3-hydroxy-octanoyl-ACP hydro-lyase (EC 4.2.1.0), no gene assigned.
- NADH + H+ + 7-methyl-trans-oct-2-enoyl-ACP => NAD + 7-methyl-octanoyl-ACP in the cytosol. 7-methyl-trans-oct-2-enoyl-ACP:NAD+ oxidoreductase (A-specific) (EC 1.3.1.0), encoded by APZ00_RS06490 and APZ00_RS01660 and APZ00_RS16640.
- Malonyl-acyl-carrierprotein- + 7-methyl-octanoyl-ACP => CO2 + ACP + 9-methyl-3-oxo-decanoyl-ACP in the cytosol. 7-methyl-octanoyl-ACP:malonyl-[acyl-carrier-protein] C-acyltransferase (decarboxylating) (EC 2.3.1.0), encoded by APZ00_RS19185 and APZ00_RS21970.
- NADPH + H+ + 9-methyl-3-oxo-decanoyl-ACP <=> NADP + 9-methyl-3-hydroxy-decanoyl-ACP in the cytosol. 9-methyl-3-oxo-decanoyl-ACP:NADP+ oxidoreductase (EC 1.1.1.0), encoded by APZ00_RS19770 and APZ00_RS19195 and APZ00_RS17855 and APZ00_RS09400 and APZ00_RS09190 and APZ00_RS11805 and APZ00_RS10105 and APZ00_RS16495 and APZ00_RS22875.
- 9-methyl-3-hydroxy-decanoyl-ACP => H2O + 9-methyl-trans-dec-2-enoyl-ACP in the cytosol. 9-methyl-3-hydroxy-decanoyl-ACP hydro-lyase (EC 4.2.1.0), no gene assigned.
- NADH + H+ + 9-methyl-trans-dec-2-enoyl-ACP => NAD + 9-methyl-decanoyl-ACP in the cytosol. 9-methyl-trans-dec-2-enoyl-ACP:NAD+ oxidoreductase (A-specific) (EC 1.3.1.0), encoded by APZ00_RS06490 and APZ00_RS01660 and APZ00_RS16640.
- Malonyl-acyl-carrierprotein- + 9-methyl-decanoyl-ACP => CO2 + ACP + 11-methyl-3-oxo-dodecanoyl-ACP in the cytosol. 9-methyl-decanoyl-ACP:malonyl-[acyl-carrier-protein] C-acyltransferase (decarboxylating) (EC 2.3.1.0), encoded by APZ00_RS19185 and APZ00_RS21970.
- NADPH + H+ + 11-methyl-3-oxo-dodecanoyl-ACP <=> NADP + 11-methyl-3-hydroxy-dodecanoyl-ACP in the cytosol. 11-methyl-3-oxo-dodecanoyl-ACP:NADP+ oxidoreductase (EC 1.1.1.0), encoded by APZ00_RS19770 and APZ00_RS19195 and APZ00_RS17855 and APZ00_RS09400 and APZ00_RS09190 and APZ00_RS11805 and APZ00_RS10105 and APZ00_RS16495 and APZ00_RS22875.
- 11-methyl-3-hydroxy-dodecanoyl-ACP => H2O + 11-methyl-trans-dodec-2-enoyl-ACP in the cytosol. 11-methyl-3-hydroxy-dodecanoyl-ACP hydro-lyase (EC 4.2.1.0), no gene assigned.
- NADH + H+ + 11-methyl-trans-dodec-2-enoyl-ACP => NAD + 11-methyl-dodecanoyl-ACP in the cytosol. 11-methyl-trans-dodec-2-enoyl-ACP:NAD+ oxidoreductase (A-specific) (EC 1.3.1.0), encoded by APZ00_RS06490 and APZ00_RS01660 and APZ00_RS16640.
- Malonyl-acyl-carrierprotein- + 11-methyl-dodecanoyl-ACP => CO2 + ACP + 13-methyl-3-oxo-tetra-decanoyl-ACP in the cytosol. 11-methyl-dodecanoyl-ACP:malonyl-[acyl-carrier-protein] C-acyltransferase (decarboxylating) (EC 2.3.1.0), encoded by APZ00_RS19185 and APZ00_RS21970.
- NADPH + H+ + 13-methyl-3-oxo-tetra-decanoyl-ACP <=> NADP + 13-methyl-3-hydroxy-tetra-decanoyl-ACP in the cytosol. 13-methyl-3-oxo-tetra-decanoyl-ACP:NADP+ oxidoreductase (EC 1.1.1.0), encoded by APZ00_RS19770 and APZ00_RS19195 and APZ00_RS17855 and APZ00_RS09400 and APZ00_RS09190 and APZ00_RS11805 and APZ00_RS10105 and APZ00_RS16495 and APZ00_RS22875.
- 13-methyl-3-hydroxy-tetra-decanoyl-ACP => H2O + 13-methyl-trans-tetra-dec-2-enoyl-ACP in the cytosol. 13-methyl-3-hydroxy-tetra-decanoyl-ACP hydro-lyase (EC 4.2.1.0), no gene assigned.
- NADH + H+ + 13-methyl-trans-tetra-dec-2-enoyl-ACP => NAD + 13-methyl-tetra-decanoyl-ACP in the cytosol. 13-methyl-trans-tetra-dec-2-enoyl-ACP:NAD+ oxidoreductase (A-specific) (EC 1.3.1.0), encoded by APZ00_RS06490 and APZ00_RS01660 and APZ00_RS16640.
- Malonyl-acyl-carrierprotein- + 13-methyl-tetra-decanoyl-ACP => CO2 + ACP + 15-methyl-3-oxo-hexa-decanoyl-ACP in the cytosol. 13-methyl-tetra-decanoyl-ACP:malonyl-[acyl-carrier-protein] C-acyltransferase (decarboxylating) (EC 2.3.1.0), encoded by APZ00_RS19185 and APZ00_RS21970.
- NADPH + H+ + 15-methyl-3-oxo-hexa-decanoyl-ACP <=> NADP + 15-methyl-3-hydroxy-hexa-decanoyl-ACP in the cytosol. 15-methyl-3-oxo-hexa-decanoyl-ACP:NADP+ oxidoreductase (EC 1.1.1.0), encoded by APZ00_RS19770 and APZ00_RS19195 and APZ00_RS17855 and APZ00_RS09400 and APZ00_RS09190 and APZ00_RS11805 and APZ00_RS10105 and APZ00_RS16495 and APZ00_RS22875.
- 15-methyl-3-hydroxy-hexa-decanoyl-ACP => H2O + 15-methyl-trans-hexa-dec-2-enoyl-ACP in the cytosol. 15-methyl-3-hydroxy-hexa-decanoyl-ACP hydro-lyase (EC 4.2.1.0), no gene assigned.
- NADH + H+ + 15-methyl-trans-hexa-dec-2-enoyl-ACP => NAD + 15-methyl-hexa-decanoyl-ACP in the cytosol. 15-methyl-trans-hexa-dec-2-enoyl-ACP:NAD+ oxidoreductase (A-specific) (EC 1.3.1.0), encoded by APZ00_RS06490 and APZ00_RS01660 and APZ00_RS16640.
- NADPH + H+ + 4-methyl-3-oxo-pentanoyl-ACP <=> NADP + 4-methyl-3-hydroxy-pentanoyl-ACP in the cytosol. 4-methyl-3-oxo-pentanoyl-ACP:NADP+ oxidoreductase (EC 1.1.1.0), encoded by APZ00_RS19770 and APZ00_RS19195 and APZ00_RS17855 and APZ00_RS09400 and APZ00_RS09190 and APZ00_RS11805 and APZ00_RS10105 and APZ00_RS16495 and APZ00_RS22875.
- NADPH + H+ + 4-methyl-3-oxo-hexanoyl-ACP <=> NADP + 4-methyl-3-hydroxy-hexanoyl-ACP in the cytosol. 4-methyl-3-oxo-hexanoyl-ACP:NADP+ oxidoreductase (EC 1.1.1.0), encoded by APZ00_RS19770 and APZ00_RS19195 and APZ00_RS17855 and APZ00_RS09400 and APZ00_RS09190 and APZ00_RS11805 and APZ00_RS10105 and APZ00_RS16495 and APZ00_RS22875.
- 4-methyl-3-hydroxy-hexanoyl-ACP => H2O + 4-methyl-trans-hex-2-enoyl-ACP in the cytosol. 4-methyl-3-hydroxy-hexanoyl-ACP hydro-lyase (EC 4.2.1.0), no gene assigned.
- NADH + H+ + 4-methyl-trans-hex-2-enoyl-ACP => NAD + 4-methyl-hexanoyl-ACP in the cytosol. 4-methyl-trans-hex-2-enoyl-ACP:NAD+ oxidoreductase (A-specific) (EC 1.3.1.0), encoded by APZ00_RS06490 and APZ00_RS01660 and APZ00_RS16640.